Glycine, serine and threonine metabolism in Limosilactobacillus fermentum
Subsystem of Lactobacillus fermentum strain RI-508 (Tjmoutinho/Lactobacillus), a genome-scale metabolic model of Limosilactobacillus fermentum. It holds 20 reactions and 32 genes.
The model file names no subsystems; reactions are grouped by the subsystem or pathway that their identifiers have in BiGG, VMH, KEGG or MetaCyc, so a group may be only a fragment of its pathway.

1. ATP:L-aspartate 4-phosphotransferase, EC 2.7.2.4
   ATP + L-Aspartate ⇌ ADP + 4-Phospho-L-aspartate  (cytosol)
   Genes: 1613_._128_._peg_._376 or 1613_._128_._peg_._1237

2. L-Aspartate-4-semialdehyde:NADP+ oxidoreductase (phosphorylating), EC 1.2.1.11
   NADPH + H+ + 4-Phospho-L-aspartate → NADP + Phosphate + L-Aspartate4-semialdehyde  (cytosol)
   Genes: 1613_._128_._peg_._369 or 1613_._128_._peg_._369

3. L-Homoserine:NAD+ oxidoreductase, EC 1.1.1.3
   NAD + L-Homoserine ⇌ NADH + H+ + L-Aspartate4-semialdehyde  (cytosol)
   Genes: (1613_._128_._peg_._1123 or 1613_._128_._peg_._401) or (1613_._128_._peg_._1123 or 1613_._128_._peg_._401)

4. L-Homoserine:NADP+ oxidoreductase, EC 1.1.1.3
   NADP + L-Homoserine ⇌ NADPH + H+ + L-Aspartate4-semialdehyde  (cytosol)
   Genes: (1613_._128_._peg_._1123 or 1613_._128_._peg_._401) or (1613_._128_._peg_._1123 or 1613_._128_._peg_._401)

5. ATP:(R)-glycerate 3-phosphotransferase, EC 2.7.1.31
   ATP + Glycerate ⇌ ADP + H+ + 3-Phosphoglycerate  (cytosol)
   Genes: 1613_._128_._peg_._28 or 1613_._128_._peg_._815

6. 3-Phospho-D-glycerate:NAD+ 2-oxidoreductase, EC 1.1.1.95
   NAD + 3-Phosphoglycerate ⇌ NADH + H+ + 3-Phosphonooxypyruvate  (cytosol)
   Genes: 1613_._128_._peg_._1538 or 1613_._128_._peg_._1718 or 1613_._128_._peg_._1776 or 1613_._128_._peg_._1796 or 1613_._128_._peg_._338

7. 3-Phosphoserine:2-oxoglutarate aminotransferase, EC 2.6.1.52
   2-Oxoglutarate + phosphoserine ⇌ L-Glutamate + 3-Phosphonooxypyruvate  (cytosol)
   Genes: 1613_._128_._peg_._1537

8. D-Glycerate:NADP+ 2-oxidoreductase, EC 1.1.1.79, 1.1.1.81
   NADP + Glycerate ⇌ NADPH + H+ + Hydroxypyruvate  (cytosol)
   Genes: 1613_._128_._peg_._667 or 1613_._128_._peg_._667

9. D-Glycerate:NAD+ 2-oxidoreductase, EC 1.1.1.26, 1.1.1.29, 1.1.1.81
   NAD + Glycerate ⇌ NADH + H+ + Hydroxypyruvate  (cytosol)
   Genes: 1613_._128_._peg_._667 or 1613_._128_._peg_._667 or 1613_._128_._peg_._667

10. ATP:L-homoserine O-phosphotransferase, EC 2.7.1.39
   ATP + L-Homoserine ⇌ ADP + H+ + O-Phospho-L-homoserine  (cytosol)
   Genes: 1613_._128_._peg_._1124

11. O-phospho-L-homoserine phosphate-lyase (adding water;L-threonine-forming), EC 4.2.3.1, 4.2.99.2
   H2O + O-Phospho-L-homoserine → Phosphate + L-Threonine  (cytosol)
   Genes: 1613_._128_._peg_._1122

12. L-Arginine:glycine amidinotransferase, EC 2.1.4.1
   Glycine + L-Arginine ⇌ Ornithine + Glycocyamine  (cytosol)
   Genes: 1613_._128_._peg_._1443

13. rxn12191, EC 1.1.1.-, 1.1.1.1
   NADP + Choline ⇌ NADPH + H+ + Betaine aldehyde  (cytosol)
   Genes: 1613_._128_._peg_._1300 or 1613_._128_._peg_._1603 or 1613_._128_._peg_._402 or 1613_._128_._peg_._678 or 1613_._128_._peg_._76 or 1613_._128_._peg_._830 or 1613_._128_._peg_._831 or 1613_._128_._peg_._845

14. choline dehydrogenase, EC 1.1.1.1
   NAD + Choline ⇌ NADH + H+ + Betaine aldehyde  (cytosol)
   Genes: 1613_._128_._peg_._1300 or 1613_._128_._peg_._1603 or 1613_._128_._peg_._402 or 1613_._128_._peg_._678 or 1613_._128_._peg_._76 or 1613_._128_._peg_._830 or 1613_._128_._peg_._831 or 1613_._128_._peg_._845

15. L-cystathionine cysteine-lyase (deaminating; 2-oxobutanoate-forming), EC 4.4.1.1
   H2O + Cystathionine → NH3 + L-Cysteine + 2-Oxobutyrate  (cytosol)
   Genes: 1613_._128_._peg_._951

16. L-serine hydro-lyase (adding hydrogen sulfide, L-cysteine-forming), EC 4.2.1.22
   L-Serine + H+ + H2S ⇌ H2O + L-Cysteine  (cytosol)
   Genes: 1613_._128_._peg_._952

17. D-serine ammonia-lyase, EC 4.3.1.18
   D-Serine → NH3 + Pyruvate  (cytosol)
   Genes: 1613_._128_._peg_._274

18. L-serine ammonia-lyase, EC 4.2.1.13, 4.3.1.17, 4.3.1.19
   L-Serine → NH3 + Pyruvate  (cytosol)
   Genes: 1613_._128_._peg_._1216 and 1613_._128_._peg_._1217

19. 5,10-Methylenetetrahydrofolate:glycine hydroxymethyltransferase, EC 2.1.2.1
   H2O + Glycine + 5-10-Methylenetetrahydrofolate ⇌ L-Serine + Tetrahydrofolate  (cytosol)
   Genes: 1613_._128_._peg_._1065

20. S-aminomethyldihydrolipoylprotein:(6S)-tetrahydrofolate aminomethyltransferase (ammonia-forming), EC 2.1.2.10
   Tetrahydrofolate + S-Aminomethyldihydrolipoylprotein → NH3 + 5-10-Methylenetetrahydrofolate + Dihydrolipolprotein  (cytosol)
   Genes: 1613_._128_._peg_._1414